Phenylalanine metabolism in Fusobacterium nucleatum subsp. vincentii 4_1_13
Subsystem of AGORA 1.03 Fusobacterium nucleatum subsp. vincentii 4_1_13, a genome-scale metabolic model of Fusobacterium nucleatum subsp. vincentii 4_1_13. It holds 9 reactions and 8 genes.

1. 3-deoxy-D-arabino-heptulosonate 7-phosphate synthetase (DDPA), EC 2.5.1.54
   D-Erythrose 4-phosphate + H2O + Phosphoenolpyruvate => 2-Dehydro-3-deoxy-D-arabino-heptonate 7-phosphate + phosphate  (cytosol)
   Genes: 469606.3.peg.1623

2. 3-dehydroquinate synthase (DHQS), EC 4.2.3.4
   2-Dehydro-3-deoxy-D-arabino-heptonate 7-phosphate => 3-Dehydroquinate + phosphate  (cytosol)
   Genes: 469606.3.peg.1280

3. 3-dehydroquinate dehydratase, irreversible (DHQTi), EC 4.2.1.10
   3-Dehydroquinate => 3-Dehydroshikimate + H2O  (cytosol)
   Genes: 469606.3.peg.1965

4. shikimate dehydrogenase (SHK3Dr), EC 1.1.1.25, 1.1.1.282
   3-Dehydroshikimate + H+ + NADPH <=> NADP+ + Shikimate  (cytosol)
   Genes: 469606.3.peg.1966

5. shikimate kinase (SHKK), EC 2.7.1.71
   ATP + Shikimate => ADP + H+ + Shikimate 5-phosphate  (cytosol)
   Genes: 469606.3.peg.1253

6. 3-phosphoshikimate 1-carboxyvinyltransferase (PSCVT), EC 2.5.1.19
   Phosphoenolpyruvate + Shikimate 5-phosphate <=> 5-O-(1-Carboxyvinyl)-3-phosphoshikimate + phosphate  (cytosol)
   Genes: 469606.3.peg.1344

7. chorismate synthase (CHORS), EC 4.2.3.5
   5-O-(1-Carboxyvinyl)-3-phosphoshikimate => chorismate + phosphate  (cytosol)
   Genes: 469606.3.peg.1345

8. L-arogenate:2-oxoglutarate aminotransferase (LARGNAT)
   L-Arogenate + Oxaloacetate <=> L-aspartate(1-) + Prephenate  (cytosol)
   Genes: 469606.3.peg.456

9. Phenylalanine Transaminase (PHETA1), EC 2.6.1.1, 2.6.1.5, 2.6.1.57
   2-Oxoglutarate + L-phenylalanine <=> L-glutamate(1-) + keto-phenylpyruvate  (cytosol)
   Genes: 469606.3.peg.456

Genes: 469606.3.peg.1345, 469606.3.peg.1623, 469606.3.peg.1280, 469606.3.peg.1965, 469606.3.peg.456, 469606.3.peg.1344, 469606.3.peg.1966, 469606.3.peg.1253